KBase model GCF_001307545.1: Exchange and demand reactions
Organism: Mycolicibacterium fortuitum
100 reactions.

Boundary reactions, extracellular space, leaves the system: Gly-Gln; L-Serine; Amylotriose; BET; Gly-Cys; D-Alanine; GABA; Cytosine; D-Mannitol; Sulfoacetate; hexanesulfonate; Gly-Met; Taurine; Spermidine; Maltohexaose; L-Cysteate; gly-asp-L; N-Acetyl-D-glucosamine; Gly-Phe; Glycerol-3-phosphate; Isethionate; Thiamin; Sorbitol; Hg2+; Sucrose; Maltose; Nitrite; MOPS; Ala-His; Uracil; Ursin; Cys-Gly; H2S2O3; L-Glutamine; Ala-Gln; L-Valine; Cd2+; L-alanylglycine; Ala-Leu; GLUM; L-Arabinose; Pb; Allantoin; Arsenate; CO2; Gly-Tyr; ala-L-asp-L; Gly-Leu; methanesulfonate; ala-L-glu-L; L-Lysine; Nitrate; gly-glu-L; met-L-ala-L; Aminoethanol; L-Leucine; 4-Hydroxy-benzylalcohol; Arsenite; gly-pro-L; PPi; Putrescine; TRHL; L-Proline; ethanesulfonate; Glycine; Salicin; L-Isoleucine; Dulcose; D-Mannose; HYXN; D-Serine; butanesulfonate; Choline; Urea; ala-L-Thr-L; Fe(III)dicitrate; gly-asn-L; Citrate; D-Fructose.
Boundary reactions, extracellular space, both ways: Ni2+; Ca2+; O2; H+; Sulfate; Cl-; Mn2+; fe3; K+; Co2+; Phosphate; Cu2+; Zn2+; Mg; D-Glucose; NH3; Na+; H2O.
Boundary reactions, cytosol, leaves the system: Biomass; glycogen(n-1); S-Adenosyl-4-methylthio-2-oxobutanoate.